Cardiolipin Biosynthesis CL(18:0/18:4(6Z,9Z,12Z,15Z)/18:4(6Z,9Z,12Z,15Z)/18:0) (SMP0650787)

Organism: Rattus norvegicus
Category: Metabolite Pathway / Metabolic
Propagated by homology from SMP0212880

Summary
Cardiolipin (CL) is an important component of the inner mitochondrial membrane where it constitutes about 20% of the total lipid composition. It is essential for the optimal function of numerous enzymes that are involved in mitochondrial energy metabolism (Wikipedia). Cardiolipin biosynthesis occurs mainly in the mitochondria, but there also exists an alternative synthesis route for CDP-diacylglycerol that takes place in the endoplasmic reticulum. This second route may supplement this pathway. All membrane-localized enzymes are coloured dark green in the image. First, dihydroxyacetone phosphate (or glycerone phosphate) from glycolysis is used by the cytosolic enzyme glycerol-3-phosphate dehydrogenase [NAD(+)] to synthesize sn-glycerol 3-phosphate. Second, the mitochondrial outer membrane enzyme glycerol-3-phosphate acyltransferase esterifies an acyl-group to the sn-1 position of sn-glycerol 3-phosphate to form 1-acyl-sn-glycerol 3-phosphate (lysophosphatidic acid or LPA). Third, the enzyme 1-acyl-sn-glycerol-3-phosphate acyltransferase converts LPA into phosphatidic acid (PA or 1,2-diacyl-sn-glycerol 3-phosphate) by esterifying an acyl-group to the sn-2 position of the glycerol backbone. PA is then transferred to the inner mitochondrial membrane to continue cardiolipin synthesis. Fourth, magnesium-dependent phosphatidate cytidylyltransferase catalyzes the conversion of PA into CDP-diacylglycerol. Fifth, CDP-diacylglycerol--glycerol-3-phosphate 3-phosphatidyltransferase synthesizes phosphatidylglycerophosphate (PGP). Sixth, phosphatidylglycerophosphatase and protein-tyrosine phosphatase dephosphorylates PGP to form phosphatidylglycerol (PG). Last, cardiolipin synthase catalyzes the synthesis of cardiolipin by transferring a phosphatidyl group from a second CDP-diacylglycerol to PG. It requires a divalent metal cation cofactor.

References
PMID 15057822, PMID 22673903, PMID 15489334, PMID 15632090